AGORA 1.03 Desulfovibrio sp. 3_1_syn3: NAD metabolism
Organism: Desulfovibrio sp. 3_1_syn3
18 reactions and 12 genes.

reaction | equation | compartment | EC | gene rule | PMID
ASPO1: L-aspartate oxidase | L-aspartate(1-) + H2O + O2 => Hydrogen peroxide + Ammonium + Oxaloacetate | cytosol | 1.4.3.16, 1.4.3.2 | 457398.5.peg.2107 | -
ASPO5: L-aspartate oxidase | L-aspartate(1-) + Fumarate => H+ + Iminoaspartate + Succinate | cytosol | 1.5.99 | - | -
QULNS: quinolinate synthase | Dihydroxyacetone phosphate + Iminoaspartate => 2 H2O + phosphate + quinolinate(2-) | cytosol | 2.5.1.72 | 457398.5.peg.2106 | -
NNDPR: Nicotinate-Nucleotide Diphosphorylase (Carboxylating) | 2 H+ + 5-Phospho-alpha-D-ribose 1-diphosphate + quinolinate(2-) => CO2 + Nicotinate D-ribonucleotide + Diphosphate | cytosol | 2.4.2.19 | 457398.5.peg.2105 | -
NNATr: Nicotinate-Nucleotide Adenylyltransferase | ATP + H+ + Nicotinate D-ribonucleotide => Deamino-NAD+ + Diphosphate | cytosol | 2.7.7.1, 2.7.7.18 | 457398.5.peg.3069 | -
NADS1: NAD synthase (nh3) | ATP + Deamino-NAD+ + Ammonium => AMP + H+ + NAD+ + Diphosphate | cytosol | 6.3.1.5, 6.3.5.1 | 457398.5.peg.2297 | -
NADS2: NAD Synthase (Glutamine-Hydrolysing) | ATP + Deamino-NAD+ + L-glutamine + H2O => AMP + L-glutamate(1-) + H+ + NAD+ + Diphosphate | cytosol | 6.3.5.1 | 457398.5.peg.2297 | -
NNDMBRT: Nicotinate-nucleotide dimethylbenzimidazole phosphoribosyltransferase | 5,6-Dimethylbenzimidazole + Nicotinate D-ribonucleotide => N1-(5-Phospho-alpha-D-ribosyl)-5,6-dimethylbenzimidazole + H+ + Nicotinate | cytosol | 2.4.2.21 | 457398.5.peg.2815 | -
NAPRT: NAPRTase | H+ + Nicotinate + 5-Phospho-alpha-D-ribose 1-diphosphate => Nicotinate D-ribonucleotide + Diphosphate | cytosol | 2.4.2.11 | - | -
NT5C: Nicotinate D-Ribonucleotide Phosphohydrolase | H2O + Nicotinate D-ribonucleotide => Nicotinate D-ribonucleoside + phosphate | cytosol | 3.1.3.-, 3.1.3.5 | 457398.5.peg.1434 | -
NP1_r: nucleotide phosphatase | H+ + Nicotinate + alpha-D-Ribose 1-phosphate <=> Nicotinate D-ribonucleoside + phosphate | cytosol | 2.4.2.1 | 457398.5.peg.1153 | -
ASPO6: L-aspartate oxidase | L-aspartate(1-) + O2 => Hydrogen peroxide + H+ + Iminoaspartate | cytosol | 1.4.3.16 | 457398.5.peg.2107 | -
ASPO7: L-aspartate oxidase | L-aspartate(1-) + FMN => Reduced FMN + H+ + Iminoaspartate | cytosol | - | 457398.5.peg.2107 | -
NADK: NAD Kinase | ATP + NAD+ => ADP + H+ + NADP+ | cytosol | 2.7.1.23 | 457398.5.peg.1886 | -
NADK2: NAD kinase (dTTP) | dTTP + NAD+ => dTDP + H+ + NADP+ | cytosol | 2.7.1.23 | 457398.5.peg.1886 | -
PNP: Purine-Nucleoside Phosphorylase | phosphate + N-Ribosylnicotinamide <=> H+ + Nicotinamide + alpha-D-Ribose 1-phosphate | cytosol | 2.4.2, 2.4.2.1 | 457398.5.peg.1153 | -
THD1: NAD(P) transhydrogenase (B-specific) | NAD+ + NADPH <=> NADH + NADP+ | cytosol | - | 457398.5.peg.2491 and 457398.5.peg.2493 and 457398.5.peg.2494 | -
THD2: NAD(P) transhydrogenase | 2 H+ [extracellular space] + NADH [cytosol] + NADP+ [cytosol] => 2 H+ [cytosol] + NAD+ [cytosol] + NADPH [cytosol] | several | 1.6.1.1 | 457398.5.peg.2491 and 457398.5.peg.2493 and 457398.5.peg.2494 | -

Genes: 457398.5.peg.2107, 457398.5.peg.1886, 457398.5.peg.2297, 457398.5.peg.3069, 457398.5.peg.2815, 457398.5.peg.2105, 457398.5.peg.1153, 457398.5.peg.1434, 457398.5.peg.2106, 457398.5.peg.2491, 457398.5.peg.2493, 457398.5.peg.2494